Glycine, serine, alanine, and threonine metabolism in Acinetobacter lwoffii CIP 70 31
Subsystem of AGORA2 Acinetobacter lwoffii CIP 70 31, a genome-scale metabolic model of Acinetobacter lwoffii CIP 70 31, version 2.01. It holds 19 reactions and 34 genes.

reaction | equation | compartment | EC | gene rule | PMID
O3-acetyl-L-serine:pyrazole 1-(2-amino-2-carboxyethyl)transferase | O-Acetyl-L-serine + Pyrazole ⇌ Acetate + beta-Pyrazol-1-ylalanine + H+ | cytosol | - | WP_005100054.1 | -
aspartate kinase, irreversible | L-aspartate + ATP → 4-Phospho-L-aspartate + ADP | cytosol | - | 1217667.3.772.peg | -
aspartate-semialdehyde dehydrogenase | L-Aspartate 4-semialdehyde + NADP+ + phosphate ⇌ 4-Phospho-L-aspartate + H+ + NADPH | cytosol | 1.2.1.11 | 1217667.3.304_2.peg | -
choline dehydrogenase | Choline + NAD+ → betaine aldehyde + H+ + NADH | cytosol | 1.1.1.-, 1.1.1.1 | (WP_005100307.1 or F924_RS01095) or (F924_RS07840 or WP_004281959.1 or PYW33_RS15375 [WP_004281840.1] or WP_004281843.1 or F924_RS15830 or WP_004278811.1 or F924_RS02370 or F924_RS10535 or PYW33_RS03875 [WP_004280629.1]) | -
betaine-aldehyde dehydrogenase | betaine aldehyde + H2O + NAD+ → glycine betaine + 2 H+ + NADH | cytosol | 1.2.1.8 | F924_RS01090 | -
betaine-aldehyde dehydrogenase | betaine aldehyde + H2O + NADP+ → glycine betaine + 2 H+ + NADPH | cytosol | 1.2.1.8 | F924_RS01090 | -
glycine cleavage complex | S-Aminomethyldihydrolipoylprotein + 5,6,7,8-Tetrahydrofolate → Dihydrolipolprotein + 5,10-Methylenetetrahydrofolate + Ammonium | cytosol | 2.1.2.10 | (unknown gene and F924_RS00640) or (WP_005103865.1 or F924_RS09870) | -
glycine-cleavage complex | Dihydrolipolprotein + NAD+ → H+ + Lipoylprotein + NADH | cytosol | 1.8.1.4 | F924_RS04885 or (unknown gene and F924_RS00640) or (F924_RS00640 and unknown genes | -
Glycine Hydroxymethyltransferase, Reversible | L-serine + 5,6,7,8-Tetrahydrofolate ⇌ Glycine + H2O + 5,10-Methylenetetrahydrofolate | cytosol | 2.1.2.1 | 1217667.3.818.peg | -
glycerate dehydrogenase | H+ + 3-hydroxypyruvate + NADH ⇌ D-glycerate + NAD+ | cytosol | 1.1.1.29 | F924_RS12400 or F924_RS12400 or F924_RS12400 | -
Glycerate dehydrogenase (NADP) | H+ + 3-hydroxypyruvate + NADPH ⇌ D-glycerate + NADP+ | cytosol | 1.1.1.79, 1.1.1.81 | F924_RS12400 or F924_RS12400 | -
homoserine dehydrogenase (NADH) | L-homoserine + NAD+ ⇌ L-Aspartate 4-semialdehyde + H+ + NADH | cytosol | 1.1.1.3 | 1217667.3.3389.peg | -
homoserine dehydrogenase (NADPH) | L-homoserine + NADP+ ⇌ L-Aspartate 4-semialdehyde + H+ + NADPH | cytosol | 1.1.1.3 | 1217667.3.3389.peg | -
homoserine kinase | ATP + L-homoserine → ADP + H+ + O-phosphonato-L-homoserine(2-) | cytosol | 2.7.1.39 | 1217667.3.1874_6.peg or 1217667.3.2468_6.peg | -
Threonine Synthase | H2O + O-phosphonato-L-homoserine(2-) → phosphate + L-threonine | cytosol | 4.2.3.1 | 1217667.3.3390.peg | -
L-Threonine Deaminase | L-threonine → 2-Oxobutanoate + Ammonium | cytosol | 4.3.1.19 | 1217667.3.3018_3.peg | -
3-Phospho-D-glycerateNAD+ 2-oxidoreductase | 3-Phospho-D-glycerate + NAD+ ⇌ 3-phosphonatooxypyruvate(3-) + H+ + NADH | cytosol | 1.1.1.95 | 1217667.3.243.peg or 1217667.3.2712.peg or 1217667.3.3254.peg | -
Phosphoserine Transaminase | 3-phosphonatooxypyruvate(3-) + L-glutamate → 2-Oxoglutarate + O-Phospho-L-serine | cytosol | 2.6.1.52 | 1217667.3.1022_2.peg | -
Phosphoserine Phosphatase (L-Serine) | H2O + O-Phospho-L-serine → phosphate + L-serine | cytosol | 3.1.3.3 | 1217667.3.1459_4.peg or 1217667.3.1461_4.peg or 1217667.3.2353_4.peg or 1217667.3.285_4.peg | -